# Metabolic pathways - Bacillus thuringiensis MC28 (part 4 of 8)
KEGG pathway btm01100
Organism: Bacillus thuringiensis MC28 (Prokaryotes > Bacteria > Bacilli > Bacillus)
The steps and any description are KEGG's general ones. This genome's genes are matched to them by orthology.

## beta-Oxidation (module M00087, partly present)
Step 22: trans-Hex-2-enoyl-CoA <=> (S)-Hydroxyhexanoyl-CoA. Reaction R04749. No gene is listed for this step.
Step 23: (S)-Hydroxyhexanoyl-CoA <=> 3-Oxohexanoyl-CoA. (S)-Hydroxyhexanoyl-CoA + NAD+ <=> 3-Oxohexanoyl-CoA + NADH + H+ (R04748, EC 1.1.1.35). Catalysed by 3-hydroxyacyl-CoA dehydrogenase: MC28_4274.
Step 24: 3-Oxohexanoyl-CoA <=> Butanoyl-CoA + Acetyl-CoA. Acetyl-CoA + Butanoyl-CoA <=> CoA + 3-Oxohexanoyl-CoA (R01177, EC 2.3.1.16, 2.3.1.9). Catalysed by acetyl-CoA C-acetyltransferase: MC28_2773, MC28_3314, MC28_4580; acetyl-CoA acyltransferase: MC28_4273.
Step 25: Butanoyl-CoA <=> Crotonoyl-CoA. Butanoyl-CoA + FAD <=> FADH2 + Crotonoyl-CoA (R01175, EC 1.3.8.1). Catalysed by butyryl-CoA dehydrogenase: acdA.
Step 26: Crotonoyl-CoA <=> (S)-3-Hydroxybutanoyl-CoA. (S)-3-Hydroxybutanoyl-CoA <=> Crotonoyl-CoA + H2O (R03026, EC 4.2.1.150, 4.2.1.17). Catalysed by short-chain-enoyl-CoA hydratase: MC28_1733; enoyl-CoA hydratase: MC28_3802.
Step 27: (S)-3-Hydroxybutanoyl-CoA <=> Acetoacetyl-CoA. (S)-3-Hydroxybutanoyl-CoA + NAD+ <=> Acetoacetyl-CoA + NADH + H+ (R01975, EC 1.1.1.35). Catalysed by 3-hydroxyacyl-CoA dehydrogenase: MC28_4274.
Step 28: Acetoacetyl-CoA <=> Acetyl-CoA. 2 Acetyl-CoA <=> CoA + Acetoacetyl-CoA (R00238, EC 2.3.1.16, 2.3.1.9). Catalysed by acetyl-CoA C-acetyltransferase: MC28_2773, MC28_3314, MC28_4580; acetyl-CoA acyltransferase: MC28_4273.

## De novo purine biosynthesis, PRPP + glutamine => IMP (module M00048, partly present)
Step 1: 5-Phospho-alpha-D-ribose 1-diphosphate + L-Glutamine <=> 5-Phosphoribosylamine. 5-Phosphoribosylamine + Diphosphate + L-Glutamate <=> L-Glutamine + 5-Phospho-alpha-D-ribose 1-diphosphate + H2O (R01072, EC 2.4.2.14). Catalysed by amidophosphoribosyltransferase: MC28_5009.
Step 2: 5-Phosphoribosylamine <=> 5'-Phosphoribosylglycinamide. ATP + 5-Phosphoribosylamine + Glycine <=> ADP + Orthophosphate + 5'-Phosphoribosylglycinamide (R04144, EC 6.3.4.13). Catalysed by phosphoribosylamine---glycine ligase: MC28_5014.
Step 3: 5'-Phosphoribosylglycinamide <=> 5'-Phosphoribosyl-N-formylglycinamide. 10-Formyltetrahydrofolate + 5'-Phosphoribosylglycinamide <=> Tetrahydrofolate + 5'-Phosphoribosyl-N-formylglycinamide (R04325, EC 2.1.2.2). Catalysed by phosphoribosylglycinamide formyltransferase 1: MC28_5012.
Step 4: 5'-Phosphoribosyl-N-formylglycinamide <=> 2-(Formamido)-N1-(5'-phosphoribosyl)acetamidine. ATP + 5'-Phosphoribosyl-N-formylglycinamide + L-Glutamine + H2O <=> ADP + Orthophosphate + 2-(Formamido)-N1-(5'-phosphoribosyl)acetamidine + L-Glutamate (R04463, EC 6.3.5.3). Catalysed by phosphoribosylformylglycinamidine synthase subunit PurS: MC28_5006; phosphoribosylformylglycinamidine synthase subunit PurQ / glutaminase: purQ (MC28_5007); phosphoribosylformylglycinamidine synthase subunit PurL: purL (MC28_5008).
Step 5: 2-(Formamido)-N1-(5'-phosphoribosyl)acetamidine <=> Aminoimidazole ribotide. ATP + 2-(Formamido)-N1-(5'-phosphoribosyl)acetamidine <=> ADP + Orthophosphate + Aminoimidazole ribotide (R04208, EC 6.3.3.1). Catalysed by phosphoribosylformylglycinamidine cyclo-ligase: purM (MC28_5011).
Step 6: Aminoimidazole ribotide <=> 5-Carboxyamino-1-(5-phospho-D-ribosyl)imidazole. ATP + Aminoimidazole ribotide + HCO3- <=> ADP + Orthophosphate + 5-Carboxyamino-1-(5-phospho-D-ribosyl)imidazole (R07404, EC 6.3.4.18). Catalysed by 5-(carboxyamino)imidazole ribonucleotide synthase: MC28_5003.
Step 7: 5-Carboxyamino-1-(5-phospho-D-ribosyl)imidazole <=> 1-(5-Phospho-D-ribosyl)-5-amino-4-imidazolecarboxylate. Reaction R07405. No gene is listed for this step.
Step 8: 1-(5-Phospho-D-ribosyl)-5-amino-4-imidazolecarboxylate <=> 1-(5'-Phosphoribosyl)-5-amino-4-(N-succinocarboxamide)-imidazole. ATP + 1-(5-Phospho-D-ribosyl)-5-amino-4-imidazolecarboxylate + L-Aspartate <=> ADP + Orthophosphate + 1-(5'-Phosphoribosyl)-5-amino-4-(N-succinocarboxamide)-imidazole (R04591, EC 6.3.2.6). Catalysed by phosphoribosylaminoimidazole-succinocarboxamide synthase: purC (MC28_5005).
Step 9: 1-(5'-Phosphoribosyl)-5-amino-4-(N-succinocarboxamide)-imidazole <=> 1-(5'-Phosphoribosyl)-5-amino-4-imidazolecarboxamide. 1-(5'-Phosphoribosyl)-5-amino-4-(N-succinocarboxamide)-imidazole <=> Fumarate + 1-(5'-Phosphoribosyl)-5-amino-4-imidazolecarboxamide (R04559, EC 4.3.2.2). Catalysed by adenylosuccinate lyase: purB.
Step 10: 1-(5'-Phosphoribosyl)-5-amino-4-imidazolecarboxamide <=> 1-(5'-Phosphoribosyl)-5-formamido-4-imidazolecarboxamide. 10-Formyltetrahydrofolate + 1-(5'-Phosphoribosyl)-5-amino-4-imidazolecarboxamide <=> Tetrahydrofolate + 1-(5'-Phosphoribosyl)-5-formamido-4-imidazolecarboxamide (R04560, EC 2.1.2.3). Catalysed by phosphoribosylaminoimidazolecarboxamide formyltransferase / IMP cyclohydrolase: purH (MC28_5013).
Step 11: 1-(5'-Phosphoribosyl)-5-formamido-4-imidazolecarboxamide <=> IMP. IMP + H2O <=> 1-(5'-Phosphoribosyl)-5-formamido-4-imidazolecarboxamide (R01127, EC 3.5.4.10). Catalysed by phosphoribosylaminoimidazolecarboxamide formyltransferase / IMP cyclohydrolase: purH.

## Heme biosynthesis, plants and bacteria, glutamate => heme (module M00121, partly present)
Step 1: L-Glutamate <=> L-Glutamyl-tRNA(Glu). tRNA(Glu) + L-Glutamate + ATP <=> L-Glutamyl-tRNA(Glu) + Diphosphate + AMP (R05578, EC 6.1.1.24). Catalysed by nondiscriminating glutamyl-tRNA synthetase: gltX (MC28_4800).
Step 2: L-Glutamyl-tRNA(Glu) <=> (S)-4-Amino-5-oxopentanoate. Reaction R04109 (hemA), as in step 1 of module M00926.
Step 3: (S)-4-Amino-5-oxopentanoate <=> 5-Aminolevulinate. Reaction R02272 (hemL2, hemL1), as in step 2 of module M00926.
Step 4: 5-Aminolevulinate <=> Porphobilinogen. Reaction R00036 (MC28_3754), as in step 3 of module M00926.
Step 5: Porphobilinogen <=> Hydroxymethylbilane. Reaction R00084 (hemC), as in step 4 of module M00926.
Step 6: Hydroxymethylbilane <=> Uroporphyrinogen III. Reaction R03165 (MC28_3755, MC28_1354), as in step 5 of module M00926.
Step 7: Uroporphyrinogen III <=> Coproporphyrinogen III. Reaction R03197 (hemE), as in step 6 of module M00926.
Step 8: Coproporphyrinogen III <=> Protoporphyrinogen IX. Coproporphyrinogen III + 2 S-Adenosyl-L-methionine <=> Protoporphyrinogen IX + 2 CO2 + 2 L-Methionine + 2 5'-Deoxyadenosine (R06895, EC 1.3.98.3). Catalysed by oxygen-independent coproporphyrinogen III oxidase: MC28_0145, MC28_3608.
Step 9: Protoporphyrinogen IX <=> Protoporphyrin. Protoporphyrinogen IX + 3 Oxygen <=> Protoporphyrin + 3 Hydrogen peroxide (R03222, EC 1.3.3.4). Catalysed by protoporphyrinogen/coproporphyrinogen III oxidase: MC28_0304, MC28_1635.
Step 10: Protoporphyrin <=> Heme. Protoporphyrin + Fe2+ <=> Heme + 2 H+ (R00310, EC 4.98.1.1). Catalysed by protoporphyrin/coproporphyrin ferrochelatase: hemH1, hemH2.

## Lysine biosynthesis, succinyl-DAP pathway, aspartate => lysine (module M00016, partly present)
Step 1: L-Aspartate <=> 4-Phospho-L-aspartate. Reaction R00480 (MC28_1001, MC28_2969), as in step 1 of module M00525.
Step 2: 4-Phospho-L-aspartate <=> L-Aspartate 4-semialdehyde. Reaction R02291 (MC28_1644, MC28_2970), as in step 2 of module M00525.
Step 3: L-Aspartate 4-semialdehyde <=> (2S,4S)-4-Hydroxy-2,3,4,5-tetrahydrodipicolinate. Reaction R10147 (MC28_2021, MC28_2968), as in step 3 of module M00525.
Step 4: (2S,4S)-4-Hydroxy-2,3,4,5-tetrahydrodipicolinate <=> 2,3,4,5-Tetrahydrodipicolinate. Reaction R04198 (dapB), as in step 4 of module M00525. Alternatively: Reaction R04199 (dapB), as in step 4 of module M00525.
Step 5: 2,3,4,5-Tetrahydrodipicolinate <=> N-Succinyl-2-L-amino-6-oxoheptanedioate. Reaction R04365. No gene is listed for this step.
Step 6: N-Succinyl-2-L-amino-6-oxoheptanedioate <=> N-Succinyl-LL-2,6-diaminoheptanedioate. N-Succinyl-LL-2,6-diaminoheptanedioate + 2-Oxoglutarate <=> N-Succinyl-2-L-amino-6-oxoheptanedioate + L-Glutamate (R04475, EC 2.6.1.17). Catalysed by acetylornithine/N-succinyldiaminopimelate aminotransferase: MC28_2205, argD.
Step 7: N-Succinyl-LL-2,6-diaminoheptanedioate <=> LL-2,6-Diaminoheptanedioate. N-Succinyl-LL-2,6-diaminoheptanedioate + H2O <=> Succinate + LL-2,6-Diaminoheptanedioate (R02734, EC 3.5.1.18). Catalysed by succinyl-diaminopimelate desuccinylase: MC28_3984.
Step 8: LL-2,6-Diaminoheptanedioate <=> meso-2,6-Diaminoheptanedioate. Reaction R02735 (dapF), as in step 8 of module M00525.
Step 9: meso-2,6-Diaminoheptanedioate <=> L-Lysine. Reaction R00451 (MC28_0656), as in step 9 of module M00525.

## Deoxyribonucleotide biosynthesis, ADP/GDP/CDP/UDP => dATP/dGTP/dCTP/dUTP (module M00053, partly present)
Step 1: ADP <=> dADP. dADP + Thioredoxin disulfide + H2O <=> Thioredoxin + ADP (R02017, EC 1.17.4.1). Catalysed by ribonucleoside-diphosphate reductase beta chain: MC28_0584.
Step 2: dADP <=> dATP. ATP + dADP <=> ADP + dATP (R01137, EC 2.7.4.6). Catalysed by nucleoside-diphosphate kinase: ndk.
Step 3: New starting compound: GDP <=> dGDP. dGDP + Thioredoxin disulfide + H2O <=> GDP + Thioredoxin (R02019, EC 1.17.4.1). Catalysed by ribonucleoside-diphosphate reductase beta chain: MC28_0584.
Step 4: dGDP <=> dGTP. ATP + dGDP <=> ADP + dGTP (R01857, EC 2.7.4.6). Catalysed by nucleoside-diphosphate kinase: ndk.
Step 5: New starting compound: CDP <=> dCDP. dCDP + Thioredoxin disulfide + H2O <=> Thioredoxin + CDP (R02024, EC 1.17.4.1). Catalysed by ribonucleoside-diphosphate reductase beta chain: MC28_0584.
Step 6: dCDP <=> dCTP. ATP + dCDP <=> ADP + dCTP (R02326, EC 2.7.4.6). Catalysed by nucleoside-diphosphate kinase: ndk.
Step 7: New starting compound: UDP <=> dUDP. dUDP + Thioredoxin disulfide + H2O <=> Thioredoxin + UDP (R02018, EC 1.17.4.1). Catalysed by ribonucleoside-diphosphate reductase beta chain: MC28_0584.
Step 8: dUDP <=> dUTP. ATP + dUDP <=> ADP + dUTP (R02331, EC 2.7.4.6). Catalysed by nucleoside-diphosphate kinase: ndk.

## Menaquinone biosynthesis, chorismate (+ polyprenyl-PP) => menaquinol (module M00116, partly present)
Step 1: Chorismate <=> Isochorismate (R01717, EC 5.4.4.2). Catalysed by isochorismate synthase: MC28_1575; menaquinone-specific isochorismate synthase: MC28_4146.
Step 2: Isochorismate <=> 2-Succinyl-5-enolpyruvyl-6-hydroxy-3-cyclohexene-1-carboxylate. Isochorismate + 2-Oxoglutarate <=> 2-Succinyl-5-enolpyruvyl-6-hydroxy-3-cyclohexene-1-carboxylate + CO2 (R08165, EC 2.2.1.9). Catalysed by 2-succinyl-5-enolpyruvyl-6-hydroxy-3-cyclohexene-1-carboxylate synthase: menD (MC28_4145).
Step 3: 2-Succinyl-5-enolpyruvyl-6-hydroxy-3-cyclohexene-1-carboxylate <=> (1R,6R)-6-Hydroxy-2-succinylcyclohexa-2,4-diene-1-carboxylate. Reaction R08166. No gene is listed for this step.
Step 4: (1R,6R)-6-Hydroxy-2-succinylcyclohexa-2,4-diene-1-carboxylate <=> 2-Succinylbenzoate. 2-Succinylbenzoate + H2O <=> (1R,6R)-6-Hydroxy-2-succinylcyclohexa-2,4-diene-1-carboxylate (R04031, EC 4.2.1.113). Catalysed by o-succinylbenzoate synthase: MC28_4141.
Step 5: 2-Succinylbenzoate <=> 2-Succinylbenzoyl-CoA. ATP + 2-Succinylbenzoate + CoA <=> AMP + Diphosphate + 2-Succinylbenzoyl-CoA (R04030, EC 6.2.1.26). Catalysed by o-succinylbenzoate---CoA ligase: menE (MC28_4142).
Step 6: 2-Succinylbenzoyl-CoA <=> 1,4-Dihydroxy-2-naphthoyl-CoA. 2-Succinylbenzoyl-CoA <=> 1,4-Dihydroxy-2-naphthoyl-CoA + H2O (R07263, EC 4.1.3.36). Catalysed by naphthoate synthase: menB (MC28_4143).
Step 7: 1,4-Dihydroxy-2-naphthoyl-CoA <=> 1,4-Dihydroxy-2-naphthoate. 1,4-Dihydroxy-2-naphthoyl-CoA + H2O <=> 1,4-Dihydroxy-2-naphthoate + CoA (R07262, EC 3.1.2.28). Catalysed by 1,4-dihydroxy-2-naphthoyl-CoA hydrolase: MC28_4184.
Step 8: 1,4-Dihydroxy-2-naphthoate + all-trans-Polyprenyl diphosphate <=> Demethylmenaquinol. all-trans-Polyprenyl diphosphate + 1,4-Dihydroxy-2-naphthoate <=> Demethylmenaquinol + Diphosphate + CO2 (R10757, EC 2.5.1.74). Catalysed by 1,4-dihydroxy-2-naphthoate polyprenyltransferase: MC28_2322, MC28_4147.
Step 9: Demethylmenaquinol <=> Menaquinol. Demethylmenaquinol + S-Adenosyl-L-methionine <=> Menaquinol + S-Adenosyl-L-homocysteine (R09736, EC 2.1.1.163). Catalysed by demethylmenaquinone methyltransferase / 2-methoxy-6-polyprenyl-1,4-benzoquinol methylase: ubiE (MC28_0747).

## Thiamine biosynthesis, prokaryotes, AIR (+ DXP/glycine) => TMP/TPP (module M00895, partly present)
Step 1: Sulfur-carrier protein <=> Adenylyl-[sulfur-carrier protein]. Sulfur-carrier protein + ATP <=> Adenylyl-[sulfur-carrier protein] + Diphosphate (R07459, EC 2.7.7.73). Catalysed by sulfur carrier protein ThiS adenylyltransferase: MC28_0013.
Step 2: Adenylyl-[sulfur-carrier protein] <=> Thiocarboxy-[sulfur-carrier protein]. [Enzyme]-S-sulfanylcysteine + Adenylyl-[sulfur-carrier protein] + Reduced acceptor <=> AMP + Thiocarboxy-[sulfur-carrier protein] + [Enzyme]-cysteine + Acceptor (R07461, EC 2.8.1.4). Catalysed by tRNA uracil 4-sulfurtransferase: thiI (MC28_3925).
Step 3: New starting compound: Glycine <=> Iminoglycine. Glycine + Oxygen <=> Iminoglycine + Hydrogen peroxide (R07463, EC 1.4.3.19). Catalysed by glycine oxidase: MC28_0010.
Step 4: 1-Deoxy-D-xylulose 5-phosphate + Iminoglycine + Thiocarboxy-[sulfur-carrier protein] <=> 2-[(2R,5Z)-2-Carboxy-4-methylthiazol-5(2H)-ylidene]ethyl phosphate. 1-Deoxy-D-xylulose 5-phosphate + Iminoglycine + Thiocarboxy-[sulfur-carrier protein] <=> 2-[(2R,5Z)-2-Carboxy-4-methylthiazol-5(2H)-ylidene]ethyl phosphate + Sulfur-carrier protein + 2 H2O (R10247, EC 2.8.1.10). Catalysed by thiazole synthase: thiG (MC28_0012).
Step 5: 2-[(2R,5Z)-2-Carboxy-4-methylthiazol-5(2H)-ylidene]ethyl phosphate <=> 2-(2-Carboxy-4-methylthiazol-5-yl)ethyl phosphate (R09977, EC 5.3.99.10). Catalysed by thiazole tautomerase (transcriptional regulator TenI): MC28_0009.
Step 6: New starting compound: Aminoimidazole ribotide <=> 4-Amino-2-methyl-5-(phosphooxymethyl)pyrimidine. Aminoimidazole ribotide + S-Adenosyl-L-methionine <=> 4-Amino-2-methyl-5-(phosphooxymethyl)pyrimidine + 5'-Deoxyadenosine + L-Methionine + Formate + CO (R03472, EC 4.1.99.17). Catalysed by phosphomethylpyrimidine synthase: thiC (MC28_4461).
Step 7: 4-Amino-2-methyl-5-(phosphooxymethyl)pyrimidine <=> 4-Amino-5-hydroxymethyl-2-methylpyrimidine diphosphate. Reaction R04509 (MC28_0014), as in step 3 of module M00899.
Step 8: 4-Amino-5-hydroxymethyl-2-methylpyrimidine diphosphate + 2-(2-Carboxy-4-methylthiazol-5-yl)ethyl phosphate <=> Thiamin monophosphate. 4-Amino-5-hydroxymethyl-2-methylpyrimidine diphosphate + 2-(2-Carboxy-4-methylthiazol-5-yl)ethyl phosphate <=> Thiamin monophosphate + Diphosphate + CO2 (R10712, EC 2.5.1.3). Catalysed by thiamine-phosphate pyrophosphorylase: thiE.
Step 9: Thiamin monophosphate <=> Thiamin diphosphate. Reaction R00617. No gene is listed for this step.

## Lysine degradation, bacteria, L-lysine => glutarate => succinate/acetyl-CoA (module M00957, partly present)
Step 1: L-Lysine <=> 5-Aminopentanamide. Reaction R00449. No gene is listed for this step.
Step 2: 5-Aminopentanamide <=> 5-Aminopentanoate. Reaction R02273. No gene is listed for this step.
Step 3: 5-Aminopentanoate <=> 5-Oxopentanoate. 5-Aminopentanoate + 2-Oxoglutarate <=> 5-Oxopentanoate + L-Glutamate (R02274, EC 2.6.1.48). Catalysed by 4-aminobutyrate aminotransferase / (S)-3-amino-2-methylpropionate transaminase / 5-aminovalerate transaminase: MC28_1646, MC28_5039.
Step 4: 5-Oxopentanoate <=> Glutarate. 5-Oxopentanoate + NAD+ + H2O <=> Glutarate + NADH + H+ (R02401, EC 1.2.1.20). Catalysed by succinate-semialdehyde dehydrogenase / glutarate-semialdehyde dehydrogenase: MC28_5041.
Step 5: Glutarate + 2-Oxoglutarate <=> (S)-2-Hydroxyglutarate + Succinate. Glutarate + 2-Oxoglutarate + Oxygen <=> (S)-2-Hydroxyglutarate + Succinate + CO2 (R12216, EC 1.14.11.64). Catalysed by glutarate dioxygenase: MC28_0159.
Step 6: (S)-2-Hydroxyglutarate <=> 2-Oxoglutarate. (S)-2-Hydroxyglutarate + Quinone <=> 2-Oxoglutarate + Hydroquinone (R12217, EC 1.1.5.13). Catalysed by (S)-2-hydroxyglutarate dehydrogenase: MC28_0160.
Step 7: From the product of step 4: Glutarate <=> Glutaryl-CoA. Reaction R13035. No gene is listed for this step.
Step 8: Glutaryl-CoA <=> Crotonoyl-CoA. Reaction R02488. No gene is listed for this step.
Step 9: Crotonoyl-CoA <=> (S)-3-Hydroxybutanoyl-CoA. Reaction R03026 (MC28_1733, MC28_3802), as in step 26 of module M00087.
Step 10: (S)-3-Hydroxybutanoyl-CoA <=> Acetoacetyl-CoA. Reaction R01975 (MC28_4274), as in step 27 of module M00087.
Step 11: Acetoacetyl-CoA <=> Acetyl-CoA. Reaction R00238 (MC28_2773, MC28_3314, MC28_4580, MC28_4273), as in step 28 of module M00087.

## Shikimate pathway, phosphoenolpyruvate + erythrose-4P => chorismate (module M00022, partly present)
Step 1: Phosphoenolpyruvate + D-Erythrose 4-phosphate <=> 2-Dehydro-3-deoxy-D-arabino-heptonate 7-phosphate. Phosphoenolpyruvate + D-Erythrose 4-phosphate + H2O <=> 2-Dehydro-3-deoxy-D-arabino-heptonate 7-phosphate + Orthophosphate (R01826, EC 2.5.1.54). Catalysed by 3-deoxy-7-phosphoheptulonate synthase / chorismate mutase: MC28_2143.
Step 2: 2-Dehydro-3-deoxy-D-arabino-heptonate 7-phosphate <=> 3-Dehydroquinate. 2-Dehydro-3-deoxy-D-arabino-heptonate 7-phosphate <=> 3-Dehydroquinate + Orthophosphate (R03083, EC 4.2.3.4). Catalysed by 3-dehydroquinate synthase: aroB (MC28_0751).
Step 3: 3-Dehydroquinate <=> 3-Dehydroshikimate. 3-Dehydroquinate <=> 3-Dehydroshikimate + H2O (R03084, EC 4.2.1.10). Catalysed by 3-dehydroquinate dehydratase II: aroQ (MC28_3492).
Step 4: 3-Dehydroshikimate <=> Shikimate. Reaction R02413. No gene is listed for this step.
Step 5: Shikimate <=> Shikimate 3-phosphate. ATP + Shikimate <=> ADP + Shikimate 3-phosphate (R02412, EC 2.7.1.71). Catalysed by shikimate kinase: aroK (MC28_3527).
Step 6: Shikimate 3-phosphate <=> 5-O-(1-Carboxyvinyl)-3-phosphoshikimate. Phosphoenolpyruvate + Shikimate 3-phosphate <=> Orthophosphate + 5-O-(1-Carboxyvinyl)-3-phosphoshikimate (R03460, EC 2.5.1.19). Catalysed by 3-phosphoshikimate 1-carboxyvinyltransferase: aroA (MC28_2139).
Step 7: 5-O-(1-Carboxyvinyl)-3-phosphoshikimate <=> Chorismate. 5-O-(1-Carboxyvinyl)-3-phosphoshikimate <=> Chorismate + Orthophosphate (R01714, EC 4.2.3.5). Catalysed by chorismate synthase: aroC1 (MC28_0750), aroC2 (MC28_2142).

## De novo pyrimidine biosynthesis, glutamine (+ PRPP) => UMP (module M00051, partly present)
Step 1: L-Glutamine <=> Carbamoyl phosphate. 2 ATP + L-Glutamine + HCO3- + H2O <=> 2 ADP + Orthophosphate + L-Glutamate + Carbamoyl phosphate (R00575, EC 6.3.5.5). Catalysed by carbamoyl-phosphate synthase large subunit: MC28_2848, carB (MC28_3109); carbamoyl-phosphate synthase small subunit: carA (MC28_3110).
Step 2: Carbamoyl phosphate <=> N-Carbamoyl-L-aspartate. Carbamoyl phosphate + L-Aspartate <=> Orthophosphate + N-Carbamoyl-L-aspartate (R01397, EC 2.1.3.2). Catalysed by aspartate carbamoyltransferase catalytic subunit: pyrB (MC28_3112).
Step 3: N-Carbamoyl-L-aspartate <=> (S)-Dihydroorotate. (S)-Dihydroorotate + H2O <=> N-Carbamoyl-L-aspartate (R01993, EC 3.5.2.3). Catalysed by dihydroorotase: pyrC (MC28_3111), MC28_4137.
Step 4: (S)-Dihydroorotate <=> Orotate. (S)-Dihydroorotate + NAD+ <=> Orotate + H+ + NADH (R01869, EC 1.3.1.14). Catalysed by dihydroorotate dehydrogenase electron transfer subunit: pyrK (MC28_3108); dihydroorotate dehydrogenase (NAD+) catalytic subunit: pyrD (MC28_3107).
Step 5: Orotate + 5-Phospho-alpha-D-ribose 1-diphosphate <=> Orotidine 5'-phosphate. Orotidine 5'-phosphate + Diphosphate <=> Orotate + 5-Phospho-alpha-D-ribose 1-diphosphate (R01870, EC 2.4.2.10). Catalysed by orotate phosphoribosyltransferase: pyrE (MC28_3105).
Step 6: Orotidine 5'-phosphate <=> UMP. Orotidine 5'-phosphate <=> UMP + CO2 (R00965, EC 4.1.1.23). Catalysed by orotidine-5'-phosphate decarboxylase: pyrF (MC28_3106).

## Pyrimidine deoxyribonucleotide biosynthesis, UDP => dTTP (module M00938, partly present)
Step 1: UDP <=> dUDP. Reaction R02018 (MC28_0584), as in step 7 of module M00053.
Step 2: dUDP <=> dUTP. Reaction R02331 (ndk), as in step 8 of module M00053.
Step 3: dUTP <=> dUMP. dUTP + H2O <=> dUMP + Diphosphate (R02100, EC 3.6.1.23). Catalysed by dUTP diphosphatase: MC28_G226.
Step 4: dUMP <=> dTMP. dUMP + 5,10-Methylenetetrahydrofolate <=> Dihydrofolate + dTMP (R02101, EC 2.1.1.45). Catalysed by thymidylate synthase: thyA (MC28_1411).
Step 5: dTMP <=> dTDP. ATP + dTMP <=> ADP + dTDP (R02094, EC 2.7.4.9). Catalysed by dTMP kinase: tmk (MC28_4745).
Step 6: dTDP <=> dTTP. ATP + dTDP <=> ADP + dTTP (R02093, EC 2.7.4.6). Catalysed by nucleoside-diphosphate kinase: ndk.

## NAD biosynthesis, tryptophan => quinolinate => NAD (module M00912, partly present)
Step 1: L-Tryptophan <=> L-Formylkynurenine. L-Tryptophan + Oxygen <=> L-Formylkynurenine (R00678, EC 1.13.11.11). Catalysed by tryptophan 2,3-dioxygenase: kynA (MC28_1951).
Step 2: L-Formylkynurenine <=> L-Kynurenine. L-Formylkynurenine + H2O <=> Formate + L-Kynurenine (R01959, EC 3.5.1.9). Catalysed by arylformamidase: kynB (MC28_1952).
Step 3: L-Kynurenine <=> 3-Hydroxy-L-kynurenine. Reaction R01960. No gene is listed for this step.
Step 4: 3-Hydroxy-L-kynurenine <=> 3-Hydroxyanthranilate. 3-Hydroxy-L-kynurenine + H2O <=> 3-Hydroxyanthranilate + L-Alanine (R02668, EC 3.7.1.3). Catalysed by kynureninase: kynU (MC28_1953).
Step 5: 3-Hydroxyanthranilate <=> 2-Amino-3-carboxymuconate semialdehyde. Reaction R02665. No gene is listed for this step.
Step 6: 2-Amino-3-carboxymuconate semialdehyde <=> Quinolinate. Quinolinate + H2O <=> 2-Amino-3-carboxymuconate semialdehyde (R04293). Non-enzymatic.
Step 7: Quinolinate <=> Nicotinate D-ribonucleotide. Reaction R03348 (MC28_3720), as in step 3 of module M00115.
Step 8: Nicotinate D-ribonucleotide <=> Deamino-NAD+. Reaction R03005 (nadD), as in step 4 of module M00115.
Step 9: Deamino-NAD+ <=> NAD+. Reaction R00189 (nadE), as in step 5 of module M00115.

## Tyrosine degradation, tyrosine => homogentisate (module M00044, partly present)
Step 1: L-Tyrosine <=> 3-(4-Hydroxyphenyl)pyruvate. L-Tyrosine + 2-Oxoglutarate <=> 3-(4-Hydroxyphenyl)pyruvate + L-Glutamate (R00734, EC 2.6.1.1, 2.6.1.9). Catalysed by aspartate aminotransferase: MC28_0779; histidinol-phosphate aminotransferase: hisC1, hisC2. Alternatively: L-Tyrosine + H2O + Oxygen <=> 3-(4-Hydroxyphenyl)pyruvate + Ammonia + Hydrogen peroxide (R00729, EC 1.4.3.2). Catalysed by L-amino-acid oxidase: MC28_1134, MC28_1240.
Step 2: 3-(4-Hydroxyphenyl)pyruvate <=> Homogentisate. 3-(4-Hydroxyphenyl)pyruvate + Oxygen <=> Homogentisate + CO2 (R02521, EC 1.13.11.27). Catalysed by 4-hydroxyphenylpyruvate dioxygenase: MC28_4929.
Step 3: Homogentisate <=> 4-Maleylacetoacetate. Homogentisate + Oxygen <=> 4-Maleylacetoacetate (R02519, EC 1.13.11.5). Catalysed by homogentisate 1,2-dioxygenase: MC28_4931.
Step 4: 4-Maleylacetoacetate <=> 4-Fumarylacetoacetate. Reaction R03181. No gene is listed for this step.
Step 5: 4-Fumarylacetoacetate <=> Acetoacetate + Fumarate. Reaction R01364. No gene is listed for this step.

## Assimilatory sulfate reduction, sulfate => H2S (module M00176, partly present)
Step 1: Sulfate <=> Adenylyl sulfate. ATP + Sulfate <=> Diphosphate + Adenylyl sulfate (R00529, EC 2.7.7.4). Catalysed by sulfate adenylyltransferase: sat (MC28_0659).
Step 2: Adenylyl sulfate <=> 3'-Phosphoadenylyl sulfate. ATP + Adenylyl sulfate <=> ADP + 3'-Phosphoadenylyl sulfate (R00509, EC 2.7.1.25). Catalysed by adenylylsulfate kinase: MC28_0660.
Step 3: 3'-Phosphoadenylyl sulfate <=> Sulfite. Thioredoxin + 3'-Phosphoadenylyl sulfate <=> Thioredoxin disulfide + Sulfite + Adenosine 3',5'-bisphosphate (R02021, EC 1.8.4.8). Catalysed by phosphoadenosine phosphosulfate reductase: cysH (MC28_0658).
Step 4: Sulfite <=> Hydrogen sulfide. Hydrogen sulfide + 3 NADP+ + 3 H2O <=> Sulfite + 3 NADPH + 3 H+ (R00858, EC 1.8.1.2). Catalysed by sulfite reductase (NADPH) flavoprotein alpha-component: MC28_4042.

## Assimilatory nitrate reduction, nitrate => ammonia (module M00531, partly present)
Step 1: Nitrate <=> Nitrite. Nitrite + Acceptor + H2O <=> Nitrate + Reduced acceptor (R00798, EC 1.7.99.-). Catalysed by nitrate reductase / nitrite oxidoreductase, alpha subunit: MC28_1340; nitrate reductase / nitrite oxidoreductase, beta subunit: narH (MC28_1341); nitrate reductase gamma subunit: MC28_1343.
Step 2: Nitrite <=> Ammonia. Ammonia + 2 H2O + 6 Oxidized ferredoxin <=> Nitrite + 6 Reduced ferredoxin + 6 H+ (R00790, EC 1.7.7.1). Catalysed by ferredoxin-nitrite reductase: MC28_0661. Alternatively: Ammonia + 3 NAD+ + 2 H2O <=> Nitrite + 3 NADH + 3 H+ (R00787, EC 1.7.1.4). Catalysed by nitrite reductase [NAD(P)H] small subunit: MC28_1355; nitrite reductase [NAD(P)H] large subunit: MC28_1356. Alternatively: Ammonia + 3 NADP+ + 2 H2O <=> Nitrite + 3 NADPH + 3 H+ (R00789, EC 1.7.1.4). Catalysed by nitrite reductase [NAD(P)H] small subunit: MC28_1355; nitrite reductase [NAD(P)H] large subunit: MC28_1356.

## Fatty acid biosynthesis, initiation (module M00082, partly present)
Step 1: Acetyl-CoA <=> Malonyl-CoA. ATP + Acetyl-CoA + HCO3- <=> ADP + Orthophosphate + Malonyl-CoA (R00742, EC 6.4.1.2). Catalysed by acetyl-CoA carboxylase, biotin carboxylase subunit: MC28_3476; acetyl-CoA carboxylase carboxyl transferase subunit beta: accD (MC28_3879); acetyl-CoA carboxylase biotin carboxyl carrier protein: MC28_1731.
Step 2: Malonyl-CoA <=> Malonyl-[acyl-carrier protein]. Malonyl-CoA + Acyl-carrier protein <=> CoA + Malonyl-[acyl-carrier protein] (R01626, EC 2.3.1.39). Catalysed by [acyl-carrier-protein] S-malonyltransferase: MC28_3075.
Step 3: From the substrate of step 1: Acetyl-CoA <=> Acetyl-[acyl-carrier protein]. Reaction R01624. No gene is listed for this step.
Step 4: Acetyl-[acyl-carrier protein] + Malonyl-[acyl-carrier protein] <=> Acetoacetyl-[acp]. Reaction R04355 (MC28_0396, MC28_F190), as in step 1 of module M00083.
  Alternative to steps 3-4: Acetyl-CoA + Malonyl-[acyl-carrier protein] <=> Acetoacetyl-[acp]. Acetyl-CoA + Malonyl-[acyl-carrier protein] <=> Acetoacetyl-[acp] + CoA + CO2 (R10707, EC 2.3.1.180). Catalysed by 3-oxoacyl-[acyl-carrier-protein] synthase III: fabH1 (MC28_0395), fabH2 (MC28_1014), MC28_2371.

## Adenine ribonucleotide degradation, AMP => Urate (module M00958, partly present)
Step 1: AMP <=> IMP. Reaction R00181. No gene is listed for this step.
Step 2: IMP <=> Inosine. IMP + H2O <=> Inosine + Orthophosphate (R01126, EC 3.1.3.5). Catalysed by 5'-nucleotidase: MC28_3393, MC28_4242; 5'-nucleotidase / UDP-sugar diphosphatase: MC28_2298.
Step 3: From the substrate of step 1: AMP <=> Adenosine. AMP + H2O <=> Adenosine + Orthophosphate (R00183, EC 3.1.3.5). Catalysed by 5'-nucleotidase: MC28_3393, MC28_4242; 5'-nucleotidase / UDP-sugar diphosphatase: MC28_2298.
Step 4: Adenosine <=> Inosine. Adenosine + H2O <=> Inosine + Ammonia (R01560, EC 3.5.4.4). Catalysed by purine-nucleoside/S-methyl-5'-thioadenosine phosphorylase / adenosine deaminase: MC28_3123.
Step 5: Inosine <=> Hypoxanthine. Inosine + Orthophosphate <=> Hypoxanthine + alpha-D-Ribose 1-phosphate (R01863, EC 2.4.2.1). Catalysed by purine-nucleoside phosphorylase: MC28_3379; purine-nucleoside phosphorylase: deoD (MC28_0698); purine-nucleoside/S-methyl-5'-thioadenosine phosphorylase / adenosine deaminase: MC28_3123.
Step 6: Hypoxanthine <=> Xanthine. Reaction R01768 or R01769. No gene is listed for this step.
Step 7: Xanthine <=> Urate. Reaction R02103 or R02107. No gene is listed for this step.

## GABA (gamma-Aminobutyrate) shunt (module M00027, partly present)
Step 1: L-Glutamate <=> 4-Aminobutanoate. Reaction R00261. No gene is listed for this step.
Step 2: 4-Aminobutanoate <=> Succinate semialdehyde. 4-Aminobutanoate + 2-Oxoglutarate <=> Succinate semialdehyde + L-Glutamate (R01648, EC 2.6.1.19). Catalysed by 4-aminobutyrate aminotransferase / (S)-3-amino-2-methylpropionate transaminase / 5-aminovalerate transaminase: MC28_1646, MC28_5039.
Step 3: Succinate semialdehyde <=> Succinate. Succinate semialdehyde + NAD+ + H2O <=> Succinate + NADH + H+ (R00713, EC 1.2.1.16). Catalysed by succinate-semialdehyde dehydrogenase / glutarate-semialdehyde dehydrogenase: MC28_5041. Alternatively: Succinate semialdehyde + NADP+ + H2O <=> Succinate + NADPH + H+ (R00714, EC 1.2.1.16, 1.2.1.79). Catalysed by succinate-semialdehyde dehydrogenase / glutarate-semialdehyde dehydrogenase: MC28_5041.

## Isoleucine biosynthesis, pyruvate => 2-oxobutanoate (module M00535, partly present)
Step 1: Pyruvate <=> (R)-2-Methylmalate. Reaction R07399. No gene is listed for this step.
Step 2: (R)-2-Methylmalate <=> 2-Methylmaleate. (R)-2-Methylmalate <=> 2-Methylmaleate + H2O (R03896, EC 4.2.1.35). Catalysed by 3-isopropylmalate/(R)-2-methylmalate dehydratase large subunit: leuC; 3-isopropylmalate/(R)-2-methylmalate dehydratase small subunit: leuD.
Step 3: 2-Methylmaleate <=> D-erythro-3-Methylmalate. 2-Methylmaleate + H2O <=> D-erythro-3-Methylmalate (R03898, EC 4.2.1.35). Catalysed by 3-isopropylmalate/(R)-2-methylmalate dehydratase large subunit: leuC; 3-isopropylmalate/(R)-2-methylmalate dehydratase small subunit: leuD.
Step 4: D-erythro-3-Methylmalate <=> 2-Oxobutanoate. 2-Oxobutanoate + CO2 + NADH + H+ <=> D-erythro-3-Methylmalate + NAD+ (R00994, EC 1.1.1.85). Catalysed by 3-isopropylmalate dehydrogenase: leuB.

## Serine biosynthesis, glycerate-3P => serine (module M00020, partly present)
Step 1: 3-Phospho-D-glycerate <=> 3-Phosphonooxypyruvate. 3-Phospho-D-glycerate + NAD+ <=> 3-Phosphonooxypyruvate + NADH + H+ (R01513, EC 1.1.1.95). Catalysed by D-3-phosphoglycerate dehydrogenase / 2-oxoglutarate reductase: MC28_2390.
Step 2: 3-Phosphonooxypyruvate <=> O-Phospho-L-serine. O-Phospho-L-serine + 2-Oxoglutarate <=> 3-Phosphonooxypyruvate + L-Glutamate (R04173, EC 2.6.1.52). Catalysed by phosphoserine aminotransferase: serC (MC28_2391).
Step 3: O-Phospho-L-serine <=> L-Serine. Reaction R00582. No gene is listed for this step.

## Acylglycerol degradation (module M00098, partly present)
Step 1: Triacylglycerol <=> 1,2-Diacyl-sn-glycerol. Triacylglycerol + H2O <=> 1,2-Diacyl-sn-glycerol + Fatty acid (R02250, EC 3.1.1.3). Catalysed by triacylglycerol lipase: MC28_1805, MC28_4151.
Step 2: 1,2-Diacyl-sn-glycerol <=> 1-Acylglycerol. 1,2-Diacyl-sn-glycerol + H2O <=> 1-Acylglycerol + Fatty acid (R02687, EC 3.1.1.3). Catalysed by triacylglycerol lipase: MC28_1805, MC28_4151.
Step 3: 1-Acylglycerol <=> Glycerol. Reaction R01351. No gene is listed for this step.

## Glycogen degradation, glycogen => glucose-6P (module M00855, partly present)
Step 1: Starch <=> D-Glucose 1-phosphate. Starch + Orthophosphate <=> Amylose + D-Glucose 1-phosphate (R02111, EC 2.4.1.1). Catalysed by glycogen phosphorylase: MC28_4153; pullulanase: MC28_1929, MC28_3982.
Step 2: D-Glucose 1-phosphate <=> D-Glucose 6-phosphate (R08639, EC 5.4.2.2). Catalysed by phosphoglucomutase: MC28_4188.

## Guanine ribonucleotide degradation, GMP => Urate (module M00959, partly present)
Step 1: GMP <=> Guanosine. GMP + H2O <=> Guanosine + Orthophosphate (R01227, EC 3.1.3.5). Catalysed by 5'-nucleotidase: MC28_3393, MC28_4242; 5'-nucleotidase / UDP-sugar diphosphatase: MC28_2298.
Step 2: Guanosine <=> Guanine. Guanosine + Orthophosphate <=> Guanine + alpha-D-Ribose 1-phosphate (R02147, EC 2.4.2.1). Catalysed by purine-nucleoside phosphorylase: MC28_3379; purine-nucleoside phosphorylase: deoD; purine-nucleoside/S-methyl-5'-thioadenosine phosphorylase / adenosine deaminase: MC28_3123.
Step 3: Guanine <=> Xanthine. Reaction R01676. No gene is listed for this step.
